iAF692-pyruvate (desmondlun/MOST): Exchange and demand reactions
Organism: an organism or community that the file does not name
70 reactions.

Boundary reactions, extracellular, leaves the system: L-Isoleucine; unknown degradation product of cbl1 for adocbl-HBI synthesis; L-Alanine; Phenylacetic acid; monomethylamine; Thiamin; methane; Methanethiol; magnesium; H2; Fe2+; Ethanolamine; 4-Hydroxyphenylacetate; Dimethyl sulfide; Carbon monoxide; Riboflavin; Glycine betaine; Acetate; Cobinamide; Mn2+; trimethylamine; Fe3+; potassium; Cob I alamin; Cadmium; Folate; Glycine; L-Valine; Indole-3-acetate; Calcium; Glycerol; Biotin; Zinc; R -Acetoin; L-Leucine; D-Gluconate; Citrate; unknown riboflavin degradation product; Chloride; R -Pantothenate; dimethylamine; Molybdate; L-Glutamate; Cob I alamin-HBI; Cu2+; L-Proline; S -2-Acetolactate; L-Lysine; Thiosulfate; Urea; D-Glyceraldehyde; Sulfate; Sulfur; Glycolaldehyde; Methanol.
Boundary reactions, extracellular, both ways: nitrogen; Nicotinate; Phosphate; nickel; Ammonium; Sodium; Pyruvate; 4-Aminobenzoate; H2O; Co2+; Sulfite; H+; CO2; L-Cysteine.
Boundary reactions, extracellular, enters the system: Hydrogen sulfide.